SRR9206088.asm1 (Gibbons-Lab/2021_microbiome_course_data): Xylan Metabolism
Organism: an organism or community that the file does not name
4 reactions and 2 genes.
The model file names no subsystems; reactions are grouped by the subsystem or pathway that their identifiers have in BiGG, VMH, KEGG or MetaCyc, so a group may be only a fragment of its pathway.

reaction | equation | compartment | EC | gene rule | PMID
Alpha-glucuronidase, de-branching xylan | H2O + Xylan (4 backbone units, 1 glcur side chain) <-> D-Glucuronate + Xylotetraose | cytosol | - | - | -
Exo-xylosidase | 3 H2O + Xylotetraose <-> 4 D-Xylose | cytosol | - | k141_22_255 or k141_51_9 | -
Exo-xylosidase | 2 H2O + Xylotriose <-> 3 D-Xylose | cytosol | - | k141_22_255 or k141_51_9 | -
Exo-xylosidase | H2O + Xylobiose <-> 2 D-Xylose | cytosol | - | k141_22_255 or k141_51_9 | -

Genes: k141_22_255, k141_51_9